A KEGG organism pathway
Organism: Vibrio cholerae O1 El Tor MS6 (Prokaryotes > Bacteria > other Gammaproteobacteria > Vibrio)
The steps and any description are KEGG's general ones. This genome's genes are matched to them by orthology.

Genes:
- MS6_1741: long-chain-fatty-acid--CoA ligase [K01897; EC 6.2.1.3]
- MS6_2075: long-chain-fatty-acid--CoA ligase [K01897; EC 6.2.1.3]
- MS6_2214: long-chain-fatty-acid--CoA ligase [K01897; EC 6.2.1.3]
- MS6_0188: NADH pyrophosphatase [K03426; EC 3.6.1.22]
- MS6_0246: serine--pyruvate aminotransferase/L-alanine: glyoxylate aminotransferase [K00830; EC 2.6.1.44, 2.6.1.45, 2.6.1.51]
- MS6_0931: monomeric isocitrate dehydrogenase [NADP] [K00031; EC 1.1.1.42]
- MS6_1368: catalase [K03781; EC 1.11.1.6]
- MS6_1366: superoxide dismutase [Cu-Zn] precursor [K04565; EC 1.15.1.1]
- MS6_1806: superoxide dismutase [Fe] [K04564; EC 1.15.1.1]
- MS6_2410: manganese superoxide dismutase [K04564; EC 1.15.1.1]

Name of this pathway: Peroxisome - Vibrio cholerae O1 El Tor MS6
KEGG pathway vcs04146
Class: Cellular Processes > Transport and catabolism
